Fatty Acid Metabolism in an organism or community that the file does not name
Subsystem of NP_bin_15_pep (JianfengLiu1/Biohydrogen_GEMs_iMeta), a genome-scale metabolic model of an organism or community that the file does not name. It holds 8 reactions.
The model file names no subsystems; reactions are grouped by the subsystem or pathway that their identifiers have in BiGG, VMH, KEGG or MetaCyc, so a group may be only a fragment of its pathway.

- H+ + NADPH + O2 + Palmitoyl-CoA (n-C16:0CoA) → 2 H2O + Hexadecenoyl-CoA (n-C16:1CoA) + NADP+ in the cytosol. Palmitoyl CoA desaturase  n C160CoA   n C161CoA (EC 1.14.19.1), no gene assigned.
- CoA + FAD + NAD+ + Octanoyl-CoA (n-C8:0CoA) + 2 H+ → Acetyl-CoA + FADH2 + Hexacosanoyl-CoA + NADH in the cytosol. FAD_11, no gene assigned.
- CoA + FAD + Hexacosanoyl-CoA + NAD+ → Acetyl-CoA + Butanoyl-CoA + FADH2 + NADH + 2 H+ in the cytosol. FAD_12, no gene assigned.
- Butanoyl-CoA + CoA + FAD + 3 H2O + NAD+ → 2 Acetyl-CoA + FADH2 + 3 H+ + NADH in the cytosol. FAD_13, no gene assigned.
- ATP + 7 CoA + 6 FAD + 6 H2O + 6 NAD+ + Tetradecanoate (n-C14:0) → 7 Acetyl-CoA + AMP + 6 FADH2 + 6 H+ + 6 NADH + Diphosphate in the cytosol. Fatty acid oxidation (tetradecanoate), no gene assigned.
- ATP + 8 CoA + 6 FAD + 7 H2O + Hexadecenoate (n-C16:1) + 7 NAD+ → 8 Acetyl-CoA + AMP + 6 FADH2 + 7 H+ + 7 NADH + Diphosphate in the cytosol. FAO11, no gene assigned.
- ATP + 9 CoA + 8 FAD + 8 H2O + 8 NAD+ + Octadecanoate (n-C18:0) → 9 Acetyl-CoA + AMP + 8 FADH2 + 8 H+ + 8 NADH + Diphosphate in the cytosol. Fatty acid oxidation (octadecanoate), no gene assigned.
- Decanoate (n-C10:0) + 3 H+ + Malonyl CoA + 2 NADPH → CO2 + CoA + Dodecanoate (n-C12:0) + H2O + 2 NADP+ in the cytosol. Fatty acid synthase  n C120 (EC 2.3.1.85), no gene assigned.